One subsystem of GCF_020709275.1 (pascalaldo/bigg_models_data), a genome-scale metabolic model of an organism or community that the file does not name: 124 reactions and 170 genes.
The model file names no subsystems; reactions are grouped by the subsystem or pathway that their identifiers have in BiGG, VMH, KEGG or MetaCyc, so a group may be only a fragment of its pathway.

1. 2  hydroxymethyl phenol transport inout via proton symport
   2 Hydroxymethyl phenol [extracellular space] + H+ [extracellular space] <-> 2 Hydroxymethyl phenol [cytosol] + H+ [cytosol]

2. 2 Phosphoglycolate transport inout via proton symport
   2-Phosphoglycolate [extracellular space] + H+ [extracellular space] <-> 2-Phosphoglycolate [cytosol] + H+ [cytosol]

3. N-Acetyl-D-glucosamine transport via PEP:Pyr PTS
   N-Acetyl-D-glucosamine [extracellular space] + Phosphoenolpyruvate [cytosol] -> N-Acetyl-D-glucosamine 6-phosphate [cytosol] + Pyruvate [cytosol]
   Genes: CLOINNGCF_020709275_11250 or (CLOINNGCF_020709275_02820 and CLOINNGCF_020709275_13210) or (CLOINNGCF_020709275_02820 and CLOINNGCF_020709275_13210 and CLOINNGCF_020709275_17070)

4. Galactose transport via PTS
   D-Galactose [extracellular space] + Phosphoenolpyruvate [cytosol] <-> D-Galactose 6-phosphate [cytosol] + Pyruvate [cytosol]
   Genes: CLOINNGCF_020709275_02820 and CLOINNGCF_020709275_13210

5. Lactose transport via PEP:Pyr PTS
   Lactose [extracellular space] + Phosphoenolpyruvate [cytosol] <-> Lactose-6-phosphate [cytosol] + Pyruvate [cytosol]

6. Dipeptide transport via ABC system ala-gln
   Ala-Gln [extracellular space] + ATP [cytosol] + H2O [cytosol] -> ADP [cytosol] + Ala-Gln [cytosol] + H+ [cytosol] + Phosphate [cytosol]

7. Dipeptide transport via ABC system ala-gly
   L-alanylglycine [extracellular space] + ATP [cytosol] + H2O [cytosol] -> ADP [cytosol] + L-alanylglycine [cytosol] + H+ [cytosol] + Phosphate [cytosol]

8. Dipeptide transport via ABC system ala-his
   Ala-His [extracellular space] + ATP [cytosol] + H2O [cytosol] -> ADP [cytosol] + Ala-His [cytosol] + H+ [cytosol] + Phosphate [cytosol]

9. Dipeptide transport via ABC system ala-leu
   Ala-Leu [extracellular space] + ATP [cytosol] + H2O [cytosol] -> ADP [cytosol] + Ala-Leu [cytosol] + H+ [cytosol] + Phosphate [cytosol]

10. Dipeptide transport via ABC system ala-thr
   Ala-L-Thr-L [extracellular space] + ATP [cytosol] + H2O [cytosol] -> ADP [cytosol] + Ala-L-Thr-L [cytosol] + H+ [cytosol] + Phosphate [cytosol]

11. L-alanine transport via ABC system
   L-Alanine [extracellular space] + ATP [cytosol] + H2O [cytosol] -> ADP [cytosol] + L-Alanine [cytosol] + H+ [cytosol] + Phosphate [cytosol]
   Genes: CLOINNGCF_020709275_10440 or CLOINNGCF_020709275_15195 or CLOINNGCF_020709275_15200 or (CLOINNGCF_020709275_06165 and CLOINNGCF_020709275_06170 and CLOINNGCF_020709275_06175 and CLOINNGCF_020709275_06180 and CLOINNGCF_020709275_06185)

12. Arbutin transport via PEPPyr PTS
   Arbutin [extracellular space] + Phosphoenolpyruvate [cytosol] -> Arbutin 6-phosphate [cytosol] + Pyruvate [cytosol]
   Genes: CLOINNGCF_020709275_07075 or (CLOINNGCF_020709275_02820 and CLOINNGCF_020709275_13210) or (CLOINNGCF_020709275_02820 and CLOINNGCF_020709275_13210 and CLOINNGCF_020709275_17485)

13. L-arabinose transport via ABC system, EC 3.6.3.17
   L-Arabinose [extracellular space] + ATP [cytosol] + H2O [cytosol] -> ADP [cytosol] + L-Arabinose [cytosol] + H+ [cytosol] + Phosphate [cytosol]
   Genes: CLOINNGCF_020709275_01740 and CLOINNGCF_020709275_01745

14. L-arabinose transport via proton symport
   L-Arabinose [extracellular space] + H+ [extracellular space] -> L-Arabinose [cytosol] + H+ [cytosol]
   Genes: CLOINNGCF_020709275_02030

15. L-ascorbate transport via PEP:Pyr PTS
   L-Ascorbate [extracellular space] + Phosphoenolpyruvate [cytosol] -> L-ascorbate-6-phosphate [cytosol] + Pyruvate [cytosol]
   Genes: CLOINNGCF_020709275_02820 and CLOINNGCF_020709275_03730 and CLOINNGCF_020709275_03735 and CLOINNGCF_020709275_13210

16. L-aspartate transport via ABC system, EC 3.6.3.21
   L-Aspartate [extracellular space] + ATP [cytosol] + H2O [cytosol] -> ADP [cytosol] + L-Aspartate [cytosol] + H+ [cytosol] + Phosphate [cytosol]
   Genes: CLOINNGCF_020709275_10440 or CLOINNGCF_020709275_15195 or CLOINNGCF_020709275_15200 or (CLOINNGCF_020709275_10445 and CLOINNGCF_020709275_18000)

17. Biotin ABC transporter
   ATP [cytosol] + Biotin [extracellular space] + H2O [cytosol] -> ADP [cytosol] + Biotin [cytosol] + H+ [cytosol] + Phosphate [cytosol]
   Genes: CLOINNGCF_020709275_15160 and CLOINNGCF_020709275_17455 and CLOINNGCF_020709275_17460 and CLOINNGCF_020709275_17465

18. Calcium efflux  via ABC system, EC 3.6.3.8
   ATP [cytosol] + Calcium [cytosol] + H2O [cytosol] -> ADP [cytosol] + Calcium [extracellular space] + H+ [cytosol] + Phosphate [cytosol]
   Genes: CLOINNGCF_020709275_11815

19. Cadmium transport out via ABC system, EC 3.6.3.3, 3.6.3.46
   ATP [cytosol] + Cadmium [cytosol] + H2O [cytosol] -> ADP [cytosol] + Cadmium [extracellular space] + H+ [cytosol] + Phosphate [cytosol]
   Genes: CLOINNGCF_020709275_16325

20. Choline sulfate transport in via ABC system
   ATP [cytosol] + Choline sulfate [extracellular space] + H2O [cytosol] -> ADP [cytosol] + Choline sulfate [cytosol] + H+ [cytosol] + Phosphate [cytosol]
   Genes: CLOINNGCF_020709275_00415 or CLOINNGCF_020709275_04900

21. L-cysteine transport via ABC system, EC 3.6.3.21
   ATP [cytosol] + L-Cysteine [extracellular space] + H2O [cytosol] -> ADP [cytosol] + L-Cysteine [cytosol] + H+ [cytosol] + Phosphate [cytosol]
   Genes: CLOINNGCF_020709275_04780 or CLOINNGCF_020709275_10440 or CLOINNGCF_020709275_15195 or CLOINNGCF_020709275_15200

22. D-alanine transport via proton symport
   D-Alanine [extracellular space] + H+ [extracellular space] -> D-Alanine [cytosol] + H+ [cytosol]
   Genes: CLOINNGCF_020709275_09430 or CLOINNGCF_020709275_16305

23. Dipeptide transport via ABC system  ala asp
   Ala L asp L [extracellular space] + ATP [cytosol] + H2O [cytosol] -> ADP [cytosol] + Ala L asp L [cytosol] + H+ [cytosol] + Phosphate [cytosol]
   Genes: CLOINNGCF_020709275_06195 and CLOINNGCF_020709275_06200 and CLOINNGCF_020709275_06205 and CLOINNGCF_020709275_06265

24. Dipeptide transport via ABC system  gly glu
   ATP [cytosol] + Gly glu L [extracellular space] + H2O [cytosol] -> ADP [cytosol] + Gly glu L [cytosol] + H+ [cytosol] + Phosphate [cytosol]
   Genes: CLOINNGCF_020709275_06195 and CLOINNGCF_020709275_06200 and CLOINNGCF_020709275_06205 and CLOINNGCF_020709275_06265

25. Dipeptide transport via ABC system  met ala
   ATP [cytosol] + H2O [cytosol] + Met L ala L C8H16N2O3S [extracellular space] -> ADP [cytosol] + H+ [cytosol] + Met L ala L C8H16N2O3S [cytosol] + Phosphate [cytosol]
   Genes: CLOINNGCF_020709275_06195 and CLOINNGCF_020709275_06200 and CLOINNGCF_020709275_06205 and CLOINNGCF_020709275_06265

26. Dipeptide transport via ABC system  gly asp
   ATP [cytosol] + Gly asp L [extracellular space] + H2O [cytosol] -> ADP [cytosol] + Gly asp L [cytosol] + H+ [cytosol] + Phosphate [cytosol]
   Genes: CLOINNGCF_020709275_06195 and CLOINNGCF_020709275_06200 and CLOINNGCF_020709275_06205 and CLOINNGCF_020709275_06265

27. Dipeptide transport via ABC system  gly pro L
   ATP [cytosol] + Gly pro L C7H12N2O3 [extracellular space] + H2O [cytosol] -> ADP [cytosol] + Gly pro L C7H12N2O3 [cytosol] + H+ [cytosol] + Phosphate [cytosol]
   Genes: CLOINNGCF_020709275_06195 and CLOINNGCF_020709275_06200 and CLOINNGCF_020709275_06205 and CLOINNGCF_020709275_06265

28. Dipeptide transport via ABC system  cgly
   ATP [cytosol] + Cys Gly [extracellular space] + H2O [cytosol] -> ADP [cytosol] + Cys Gly [cytosol] + H+ [cytosol] + Phosphate [cytosol]
   Genes: CLOINNGCF_020709275_06195 and CLOINNGCF_020709275_06200 and CLOINNGCF_020709275_06205 and CLOINNGCF_020709275_06265

29. Dipeptide transport via ABC system  ala glu
   Ala L glu L [extracellular space] + ATP [cytosol] + H2O [cytosol] -> ADP [cytosol] + Ala L glu L [cytosol] + H+ [cytosol] + Phosphate [cytosol]
   Genes: CLOINNGCF_020709275_06195 and CLOINNGCF_020709275_06200 and CLOINNGCF_020709275_06205 and CLOINNGCF_020709275_06265

30. Dipeptide transport via ABC system  gly asn
   ATP [cytosol] + Gly asn L [extracellular space] + H2O [cytosol] -> ADP [cytosol] + Gly asn L [cytosol] + H+ [cytosol] + Phosphate [cytosol]
   Genes: CLOINNGCF_020709275_06195 and CLOINNGCF_020709275_06200 and CLOINNGCF_020709275_06205 and CLOINNGCF_020709275_06265

31. D-serine transport via proton symport
   H+ [extracellular space] + D-Serine [extracellular space] -> H+ [cytosol] + D-Serine [cytosol]
   Genes: CLOINNGCF_020709275_16305

32. Ethanesulfonate transport via ABC system
   ATP [cytosol] + Ethanesulfonate [extracellular space] + H2O [cytosol] -> ADP [cytosol] + Ethanesulfonate [cytosol] + H+ [cytosol] + Phosphate [cytosol]
   Genes: CLOINNGCF_020709275_18165

33. Iron (II) transport via ABC system
   ATP [cytosol] + Fe2+ [extracellular space] + H2O [cytosol] -> ADP [cytosol] + Fe2+ [cytosol] + H+ [cytosol] + Phosphate [cytosol]
   Genes: CLOINNGCF_020709275_02925 or CLOINNGCF_020709275_07880 or CLOINNGCF_020709275_12600 or CLOINNGCF_020709275_17945 or (CLOINNGCF_020709275_12595 and CLOINNGCF_020709275_12600)

34. Iron (III) transport via ABC system, EC 3.6.3.30
   ATP [cytosol] + Iron (Fe3+) [extracellular space] + H2O [cytosol] -> ADP [cytosol] + Iron (Fe3+) [cytosol] + H+ [cytosol] + Phosphate [cytosol]
   Genes: CLOINNGCF_020709275_17420 or CLOINNGCF_020709275_18760 or CLOINNGCF_020709275_18765 or CLOINNGCF_020709275_18770 or (CLOINNGCF_020709275_18760 and CLOINNGCF_020709275_18765) or (CLOINNGCF_020709275_18760 and CLOINNGCF_020709275_18770) or (CLOINNGCF_020709275_18765 and CLOINNGCF_020709275_18770) or (CLOINNGCF_020709275_18760 and CLOINNGCF_020709275_18765 and CLOINNGCF_020709275_18770)

35. Iron  III  dicitrate transport via ABC system
   ATP [cytosol] + 2 Citrate [extracellular space] + Iron (Fe3+) [extracellular space] + H2O [cytosol] -> ADP [cytosol] + 2 Citrate [cytosol] + Iron (Fe3+) [cytosol] + H+ [cytosol] + Phosphate [cytosol]
   Genes: CLOINNGCF_020709275_18760 or CLOINNGCF_020709275_18770 or (CLOINNGCF_020709275_18760 and CLOINNGCF_020709275_18770)

36. D-fructose transport via PEP:Pyr PTS
   D-Fructose [extracellular space] + Phosphoenolpyruvate [cytosol] -> D-Fructose 1-phosphate [cytosol] + Pyruvate [cytosol]
   Genes: CLOINNGCF_020709275_00515 or CLOINNGCF_020709275_03385 or CLOINNGCF_020709275_10605 or (CLOINNGCF_020709275_00800 and CLOINNGCF_020709275_00805) or (CLOINNGCF_020709275_03705 and CLOINNGCF_020709275_15125) or (CLOINNGCF_020709275_06785 and CLOINNGCF_020709275_06790) or (CLOINNGCF_020709275_02820 and CLOINNGCF_020709275_03390 and CLOINNGCF_020709275_13210) or (CLOINNGCF_020709275_02820 and CLOINNGCF_020709275_08745 and CLOINNGCF_020709275_13210) or (CLOINNGCF_020709275_02820 and CLOINNGCF_020709275_10605 and CLOINNGCF_020709275_13210) or (CLOINNGCF_020709275_02820 and CLOINNGCF_020709275_13210 and CLOINNGCF_020709275_17955) or (CLOINNGCF_020709275_02820 and CLOINNGCF_020709275_13210 and CLOINNGCF_020709275_17960) or (CLOINNGCF_020709275_02820 and CLOINNGCF_020709275_13210 and CLOINNGCF_020709275_17965) or (CLOINNGCF_020709275_12555 and CLOINNGCF_020709275_15570 and CLOINNGCF_020709275_15575) or (CLOINNGCF_020709275_00295 and CLOINNGCF_020709275_01140 and CLOINNGCF_020709275_09690 and CLOINNGCF_020709275_11205) or (CLOINNGCF_020709275_00740 and CLOINNGCF_020709275_01240 and CLOINNGCF_020709275_12860 and CLOINNGCF_020709275_17270) or (CLOINNGCF_020709275_18055 and CLOINNGCF_020709275_18065 and CLOINNGCF_020709275_18070 and CLOINNGCF_020709275_18075) or (CLOINNGCF_020709275_01135 and CLOINNGCF_020709275_02820 and CLOINNGCF_020709275_13210 and CLOINNGCF_020709275_16995 and CLOINNGCF_020709275_17005)

37. Galactitol transport via PEP:Pyr PTS
   Galactitol [extracellular space] + Phosphoenolpyruvate [cytosol] -> Galactitol 1-phosphate [cytosol] + Pyruvate [cytosol]
   Genes: (CLOINNGCF_020709275_02820 and CLOINNGCF_020709275_13210) or (CLOINNGCF_020709275_00995 and CLOINNGCF_020709275_08935 and CLOINNGCF_020709275_19245) or (CLOINNGCF_020709275_03920 and CLOINNGCF_020709275_06610 and CLOINNGCF_020709275_08940) or (CLOINNGCF_020709275_06600 and CLOINNGCF_020709275_06610 and CLOINNGCF_020709275_08935) or (CLOINNGCF_020709275_00995 and CLOINNGCF_020709275_02820 and CLOINNGCF_020709275_06610 and CLOINNGCF_020709275_08935 and CLOINNGCF_020709275_13210)

38. D-glucosamine transport via PEP:Pyr PTS
   D-Glucosamine [extracellular space] + Phosphoenolpyruvate [cytosol] -> D-Glucosamine 6-phosphate [cytosol] + Pyruvate [cytosol]
   Genes: CLOINNGCF_020709275_17485 or (CLOINNGCF_020709275_02820 and CLOINNGCF_020709275_13210) or (CLOINNGCF_020709275_02820 and CLOINNGCF_020709275_11250 and CLOINNGCF_020709275_13210)

39. D-glucose transport via ABC system, EC 3.6.3.17
   ATP [cytosol] + D-Glucose [extracellular space] + H2O [cytosol] -> ADP [cytosol] + D-Glucose [cytosol] + H+ [cytosol] + Phosphate [cytosol]
   Genes: CLOINNGCF_020709275_02135 or (CLOINNGCF_020709275_01740 and CLOINNGCF_020709275_01745 and CLOINNGCF_020709275_06705)

40. D-glucose transport via PEP:Pyr PTS
   D-Glucose [extracellular space] + Phosphoenolpyruvate [cytosol] -> D-Glucose 6-phosphate [cytosol] + Pyruvate [cytosol]
   Genes: CLOINNGCF_020709275_04720 or CLOINNGCF_020709275_11260 or CLOINNGCF_020709275_17485 or CLOINNGCF_020709275_18035 or (CLOINNGCF_020709275_00210 and CLOINNGCF_020709275_07075) or (CLOINNGCF_020709275_02820 and CLOINNGCF_020709275_11250 and CLOINNGCF_020709275_13210) or (CLOINNGCF_020709275_02820 and CLOINNGCF_020709275_13210 and CLOINNGCF_020709275_17955) or (CLOINNGCF_020709275_02820 and CLOINNGCF_020709275_13210 and CLOINNGCF_020709275_17960) or (CLOINNGCF_020709275_02820 and CLOINNGCF_020709275_13210 and CLOINNGCF_020709275_17965) or (CLOINNGCF_020709275_02820 and CLOINNGCF_020709275_11250 and CLOINNGCF_020709275_13210 and CLOINNGCF_020709275_17070) or (CLOINNGCF_020709275_02820 and CLOINNGCF_020709275_13210 and CLOINNGCF_020709275_17070 and CLOINNGCF_020709275_17975)

41. L-glutamine transport via ABC system, EC 3.6.3.21
   ATP [cytosol] + L-Glutamine [extracellular space] + H2O [cytosol] -> ADP [cytosol] + L-Glutamine [cytosol] + H+ [cytosol] + Phosphate [cytosol]
   Genes: CLOINNGCF_020709275_04780 or CLOINNGCF_020709275_10440 or CLOINNGCF_020709275_15195 or CLOINNGCF_020709275_15200

42. L-glutamate transport via ABC system, EC 3.6.3.21
   ATP [cytosol] + L-Glutamate [extracellular space] + H2O [cytosol] -> ADP [cytosol] + L-Glutamate [cytosol] + H+ [cytosol] + Phosphate [cytosol]
   Genes: CLOINNGCF_020709275_10440 or CLOINNGCF_020709275_15195 or CLOINNGCF_020709275_15200 or (CLOINNGCF_020709275_10445 and CLOINNGCF_020709275_18000)

43. Na+/glutamate symport
   L-Glutamate [extracellular space] + Sodium [extracellular space] -> L-Glutamate [cytosol] + Sodium [cytosol]
   Genes: CLOINNGCF_020709275_17445

44. Glycine betaine transport via ABC system
   ATP [cytosol] + Glycine betaine [extracellular space] + H2O [cytosol] -> ADP [cytosol] + Glycine betaine [cytosol] + H+ [cytosol] + Phosphate [cytosol]
   Genes: CLOINNGCF_020709275_00415 or CLOINNGCF_020709275_04900 or CLOINNGCF_020709275_16725 or (CLOINNGCF_020709275_00415 and CLOINNGCF_020709275_18530 and CLOINNGCF_020709275_18535)

45. Gly-Cys ABC transporters
   ATP [cytosol] + Gly-Cys [extracellular space] + H2O [cytosol] -> ADP [cytosol] + Gly-Cys [cytosol] + Phosphate [cytosol]

46. Dipeptide transport via ABC system gly-gln
   ATP [cytosol] + Gly-Gln [extracellular space] + H2O [cytosol] -> ADP [cytosol] + Gly-Gln [cytosol] + H+ [cytosol] + Phosphate [cytosol]

47. Tripeptide transport
   ATP [cytosol] + Glycine-glycine-glutamine tripeptide [extracellular space] + H2O [cytosol] -> ADP [cytosol] + Glycine-glycine-glutamine tripeptide [cytosol] + H+ [cytosol] + Phosphate [cytosol]

48. Gly-Leu ABC transporters
   ATP [cytosol] + Gly-Leu [extracellular space] + H2O [cytosol] -> ADP [cytosol] + Gly-Leu [cytosol] + Phosphate [cytosol]

49. Dipeptide transport via ABC system gly-met
   ATP [cytosol] + Gly-Met [extracellular space] + H2O [cytosol] -> ADP [cytosol] + Gly-Met [cytosol] + H+ [cytosol] + Phosphate [cytosol]

50. Gly-Phe ABC transporters
   ATP [cytosol] + Gly-Phe [extracellular space] + H2O [cytosol] -> ADP [cytosol] + Gly-Phe [cytosol] + Phosphate [cytosol]

51. Gly-Try ABC transporters
   ATP [cytosol] + Gly-Tyr [extracellular space] + H2O [cytosol] -> ADP [cytosol] + Gly-Tyr [cytosol] + Phosphate [cytosol]

52. Glutathione transport
   ATP [cytosol] + Reduced glutathione [extracellular space] + H2O [cytosol] -> ADP [cytosol] + Reduced glutathione [cytosol] + H+ [cytosol] + Phosphate [cytosol]
   Genes: CLOINNGCF_020709275_04780 or CLOINNGCF_020709275_13185 or CLOINNGCF_020709275_18000

53. H2s transport (diffusion)
   Hydrogen sulfide [cytosol] <-> Hydrogen sulfide [extracellular space]
   Genes: none (spontaneous)

54. L-histidine transport via ABC system, EC 3.6.3.21
   ATP [cytosol] + H2O [cytosol] + L-Histidine [extracellular space] -> ADP [cytosol] + H+ [cytosol] + L-Histidine [cytosol] + Phosphate [cytosol]
   Genes: CLOINNGCF_020709275_10440 or CLOINNGCF_020709275_15195 or CLOINNGCF_020709275_15200

55. Hydroxymethl pyrimidine phosphate ABC transport
   4-Amino-5-hydroxymethyl-2-methylpyrimidine [extracellular space] + ATP [cytosol] + H2O [cytosol] -> 4-Amino-5-hydroxymethyl-2-methylpyrimidine [cytosol] + ADP [cytosol] + H+ [cytosol] + Phosphate [cytosol]

56. Hydroquinone transport inout via proton symport
   H+ [extracellular space] + Hydroquinone [extracellular space] <-> H+ [cytosol] + Hydroquinone [cytosol]

57. L-isoleucine transport via ABC system
   ATP [cytosol] + H2O [cytosol] + L-Isoleucine [extracellular space] -> ADP [cytosol] + H+ [cytosol] + L-Isoleucine [cytosol] + Phosphate [cytosol]
   Genes: CLOINNGCF_020709275_10440 or CLOINNGCF_020709275_15195 or CLOINNGCF_020709275_15200 or (CLOINNGCF_020709275_06165 and CLOINNGCF_020709275_06170 and CLOINNGCF_020709275_06175 and CLOINNGCF_020709275_06180 and CLOINNGCF_020709275_06185)

58. L isoleucine reversible transport via proton symport
   H+ [extracellular space] + L-Isoleucine [extracellular space] -> H+ [cytosol] + L-Isoleucine [cytosol]
   Genes: CLOINNGCF_020709275_02125 or CLOINNGCF_020709275_15920 or (CLOINNGCF_020709275_02120 and CLOINNGCF_020709275_02125)

59. Inositol transport in via ABC transport
   ATP [cytosol] + H2O [cytosol] + Myo-Inositol [extracellular space] -> ADP [cytosol] + H+ [cytosol] + Myo-Inositol [cytosol] + Phosphate [cytosol]
   Genes: CLOINNGCF_020709275_02135

60. Potassium ABC transporter, EC 3.6.3.10, 3.6.3.12
   ATP [cytosol] + H2O [cytosol] + Potassium [extracellular space] -> ADP [cytosol] + H+ [cytosol] + Potassium [cytosol] + Phosphate [cytosol]
   Genes: CLOINNGCF_020709275_12205 or (CLOINNGCF_020709275_12195 and CLOINNGCF_020709275_12200)

61. Potassium transport via uniport (facilitated diffusion)
   Potassium [extracellular space] <-> Potassium [cytosol]
   Genes: CLOINNGCF_020709275_05745 or CLOINNGCF_020709275_12170 or (CLOINNGCF_020709275_12175 and CLOINNGCF_020709275_12180)

62. L-leucine transport via ABC system
   ATP [cytosol] + H2O [cytosol] + L-Leucine [extracellular space] -> ADP [cytosol] + H+ [cytosol] + L-Leucine [cytosol] + Phosphate [cytosol]
   Genes: CLOINNGCF_020709275_10440 or CLOINNGCF_020709275_15195 or CLOINNGCF_020709275_15200 or (CLOINNGCF_020709275_06165 and CLOINNGCF_020709275_06170 and CLOINNGCF_020709275_06175 and CLOINNGCF_020709275_06180 and CLOINNGCF_020709275_06185)

63. L leucine reversible transport via proton symport
   H+ [extracellular space] + L-Leucine [extracellular space] -> H+ [cytosol] + L-Leucine [cytosol]
   Genes: CLOINNGCF_020709275_02125 or CLOINNGCF_020709275_15920 or (CLOINNGCF_020709275_02120 and CLOINNGCF_020709275_02125)

64. Tripeptide transport
   ATP [cytosol] + H2O [cytosol] + Lysine-glutamine-glycine tripeptide [extracellular space] -> ADP [cytosol] + H+ [cytosol] + Lysine-glutamine-glycine tripeptide [cytosol] + Phosphate [cytosol]

65. MALTHPabc
   ATP [cytosol] + H2O [cytosol] + Maltoheptaose [extracellular space] -> ADP [cytosol] + H+ [cytosol] + Maltoheptaose [cytosol] + Phosphate [cytosol]
   Genes: CLOINNGCF_020709275_02135

66. Maltohexaose transport via ABC system
   ATP [cytosol] + H2O [cytosol] + Maltohexaose [extracellular space] -> ADP [cytosol] + H+ [cytosol] + Maltohexaose [cytosol] + Phosphate [cytosol]
   Genes: CLOINNGCF_020709275_02010

67. Maltotriose transport via ABC system, EC 3.6.3
   ATP [cytosol] + H2O [cytosol] + Maltotriose [extracellular space] -> ADP [cytosol] + H+ [cytosol] + Maltotriose [cytosol] + Phosphate [cytosol]
   Genes: CLOINNGCF_020709275_02010

68. Maltose transport via ABC system, EC 3.6.3.19
   ATP [cytosol] + H2O [cytosol] + Maltose [extracellular space] -> ADP [cytosol] + H+ [cytosol] + Maltose [cytosol] + Phosphate [cytosol]
   Genes: CLOINNGCF_020709275_02010 or CLOINNGCF_020709275_02025 or CLOINNGCF_020709275_02135 or (CLOINNGCF_020709275_01740 and CLOINNGCF_020709275_01745 and CLOINNGCF_020709275_06705)

69. Maltose transport via PEP:Pyr PTS
   Maltose [extracellular space] + Phosphoenolpyruvate [cytosol] -> Maltose 6'-phosphate [cytosol] + Pyruvate [cytosol]
   Genes: (CLOINNGCF_020709275_00210 and CLOINNGCF_020709275_07075) or (CLOINNGCF_020709275_02820 and CLOINNGCF_020709275_13210 and CLOINNGCF_020709275_19305) or (CLOINNGCF_020709275_02820 and CLOINNGCF_020709275_13210 and CLOINNGCF_020709275_17070 and CLOINNGCF_020709275_17975)

70. Malate HNa lactate antiporter
   2 H+ [extracellular space] + L-Lactate [cytosol] + L-Malate [extracellular space] + Sodium [cytosol] -> 2 H+ [cytosol] + L-Lactate [extracellular space] + L-Malate [cytosol] + Sodium [extracellular space]
   Genes: CLOINNGCF_020709275_17355

71. Na+/malate symporter
   L-Malate [extracellular space] + Sodium [extracellular space] -> L-Malate [periplasm] + Sodium [periplasm]

72. D-mannose transport via PEP:Pyr PTS
   D-Mannose [extracellular space] + Phosphoenolpyruvate [cytosol] -> D-Mannose 6-phosphate [cytosol] + Pyruvate [cytosol]
   Genes: (CLOINNGCF_020709275_03705 and CLOINNGCF_020709275_15125) or (CLOINNGCF_020709275_06280 and CLOINNGCF_020709275_06790) or (CLOINNGCF_020709275_06310 and CLOINNGCF_020709275_06785) or (CLOINNGCF_020709275_01475 and CLOINNGCF_020709275_02820 and CLOINNGCF_020709275_13210) or (CLOINNGCF_020709275_02820 and CLOINNGCF_020709275_13210 and CLOINNGCF_020709275_17955) or (CLOINNGCF_020709275_02820 and CLOINNGCF_020709275_13210 and CLOINNGCF_020709275_17960) or (CLOINNGCF_020709275_02820 and CLOINNGCF_020709275_13210 and CLOINNGCF_020709275_17965) or (CLOINNGCF_020709275_12555 and CLOINNGCF_020709275_15570 and CLOINNGCF_020709275_15575) or (CLOINNGCF_020709275_00295 and CLOINNGCF_020709275_01140 and CLOINNGCF_020709275_09690 and CLOINNGCF_020709275_11205) or (CLOINNGCF_020709275_00740 and CLOINNGCF_020709275_01240 and CLOINNGCF_020709275_12860 and CLOINNGCF_020709275_17270) or (CLOINNGCF_020709275_02820 and CLOINNGCF_020709275_06785 and CLOINNGCF_020709275_13210 and CLOINNGCF_020709275_17070) or (CLOINNGCF_020709275_18055 and CLOINNGCF_020709275_18065 and CLOINNGCF_020709275_18070 and CLOINNGCF_020709275_18075)

73. L-Methionine S-oxide transport via ABC system
   ATP [cytosol] + H2O [cytosol] + L-Methionine Sulfoxide [extracellular space] -> ADP [cytosol] + H+ [cytosol] + L-Methionine Sulfoxide [cytosol] + Phosphate [cytosol]
   Genes: CLOINNGCF_020709275_12660

74. L-Methionine R-oxide transport via ABC system
   ATP [cytosol] + H2O [cytosol] + L-methionine-R-sulfoxide [extracellular space] -> ADP [cytosol] + H+ [cytosol] + L-methionine-R-sulfoxide [cytosol] + Phosphate [cytosol]
   Genes: CLOINNGCF_020709275_12660

75. L methionine S oxide transport via ABC system
   ATP [cytosol] + H2O [cytosol] + L Methionine S oxide [extracellular space] -> ADP [cytosol] + H+ [cytosol] + L Methionine S oxide [cytosol] + Phosphate [cytosol]
   Genes: CLOINNGCF_020709275_10440 or CLOINNGCF_020709275_12650

76. L-methionine transport via ABC system
   ATP [cytosol] + H2O [cytosol] + L-Methionine [extracellular space] -> ADP [cytosol] + H+ [cytosol] + L-Methionine [cytosol] + Phosphate [cytosol]
   Genes: CLOINNGCF_020709275_10440 or CLOINNGCF_020709275_11470 or CLOINNGCF_020709275_12650 or CLOINNGCF_020709275_15195 or CLOINNGCF_020709275_15200 or (CLOINNGCF_020709275_11470 and CLOINNGCF_020709275_12660) or (CLOINNGCF_020709275_12650 and CLOINNGCF_020709275_12655)

77. Magnesium transport in/out via permease (no H+)
   Magnesium [cytosol] <-> Magnesium [extracellular space]
   Genes: CLOINNGCF_020709275_04665 or CLOINNGCF_020709275_10215 or CLOINNGCF_020709275_10750 or CLOINNGCF_020709275_12260 or CLOINNGCF_020709275_16290

78. Mannitol transport via PEP:Pyr PTS
   D-Mannitol [extracellular space] + Phosphoenolpyruvate [cytosol] -> D-Mannitol 1-phosphate [cytosol] + Pyruvate [cytosol]
   Genes: CLOINNGCF_020709275_11360 or (CLOINNGCF_020709275_02820 and CLOINNGCF_020709275_13210) or (CLOINNGCF_020709275_02820 and CLOINNGCF_020709275_11355 and CLOINNGCF_020709275_13210) or (CLOINNGCF_020709275_02820 and CLOINNGCF_020709275_11360 and CLOINNGCF_020709275_13210)

79. Manganese transport via ABC system, EC 3.6.3.35
   ATP [cytosol] + H2O [cytosol] + Manganese [extracellular space] -> ADP [cytosol] + H+ [cytosol] + Manganese [cytosol] + Phosphate [cytosol]
   Genes: CLOINNGCF_020709275_02690 or CLOINNGCF_020709275_18760

80. Methanesulfonate transport via ABC system
   ATP [cytosol] + H2O [cytosol] + Methanesulfonate [extracellular space] -> ADP [cytosol] + H+ [cytosol] + Methanesulfonate [cytosol] + Phosphate [cytosol]
   Genes: CLOINNGCF_020709275_18165

81. Sodium proton antiporter (H:NA is 2)
   2 H+ [extracellular space] + Sodium [cytosol] -> 2 H+ [cytosol] + Sodium [extracellular space]
   Genes: CLOINNGCF_020709275_09970

82. Phosphate transport via ABC system, EC 3.6.3.27
   ATP [cytosol] + H2O [cytosol] + Phosphate [extracellular space] -> ADP [cytosol] + H+ [cytosol] + 2 Phosphate [cytosol]
   Genes: CLOINNGCF_020709275_01035 or CLOINNGCF_020709275_07265 or CLOINNGCF_020709275_07270 or CLOINNGCF_020709275_07275 or CLOINNGCF_020709275_13535 or (CLOINNGCF_020709275_07260 and CLOINNGCF_020709275_07275)

83. Tripeptide Opp3 transport
   ATP [cytosol] + H2O [cytosol] + Proline-histidine-glutamine tripeptide [extracellular space] -> ADP [cytosol] + H+ [cytosol] + Phosphate [cytosol] + Proline-histidine-glutamine tripeptide [cytosol]
   Genes: CLOINNGCF_020709275_06205

84. L-proline transport via ABC system
   ATP [cytosol] + H2O [cytosol] + L-Proline [extracellular space] -> ADP [cytosol] + H+ [cytosol] + Phosphate [cytosol] + L-Proline [cytosol]
   Genes: CLOINNGCF_020709275_00415 or CLOINNGCF_020709275_10440 or CLOINNGCF_020709275_15195 or CLOINNGCF_020709275_15200 or (CLOINNGCF_020709275_00420 and CLOINNGCF_020709275_07030)

85. Putrescine transport via ABC system, EC 3.6.3.31
   ATP [cytosol] + H2O [cytosol] + Putrescine [extracellular space] -> ADP [cytosol] + H+ [cytosol] + Phosphate [cytosol] + Putrescine [cytosol]
   Genes: CLOINNGCF_020709275_05805 or CLOINNGCF_020709275_17420 or (CLOINNGCF_020709275_15380 and CLOINNGCF_020709275_17420) or (CLOINNGCF_020709275_15380 and CLOINNGCF_020709275_17515) or (CLOINNGCF_020709275_15370 and CLOINNGCF_020709275_15375 and CLOINNGCF_020709275_15380)

86. Raffinose transport in via proton symport
   H+ [extracellular space] + Raffinose [extracellular space] -> H+ [cytosol] + Raffinose [cytosol]

87. Riboflavin transport in via proton symport
   H+ [extracellular space] + Riboflavin C17H20N4O6 [extracellular space] -> H+ [cytosol] + Riboflavin C17H20N4O6 [cytosol]
   Genes: CLOINNGCF_020709275_15310 or (CLOINNGCF_020709275_17455 and CLOINNGCF_020709275_17460 and CLOINNGCF_020709275_17465)

88. Salicin transport via PEP:Pyr PTS
   Phosphoenolpyruvate [cytosol] + Salicin [extracellular space] -> Pyruvate [cytosol] + Salicin 6-phosphate [cytosol]
   Genes: CLOINNGCF_020709275_07075 or (CLOINNGCF_020709275_02820 and CLOINNGCF_020709275_13210) or (CLOINNGCF_020709275_02820 and CLOINNGCF_020709275_13210 and CLOINNGCF_020709275_17485)

89. Tripeptide transport
   ATP [cytosol] + H2O [cytosol] + Serine-glutamine-glycine tripeptide [extracellular space] -> ADP [cytosol] + H+ [cytosol] + Phosphate [cytosol] + Serine-glutamine-glycine tripeptide [cytosol]
   Genes: CLOINNGCF_020709275_06205

90. Siderophore Mediated Iron Acquisition: Staphyloferrin B transport via ABC
   ATP [cytosol] + H2O [cytosol] + Iron bound extracellular staphyloferrin A [extracellular space] -> ADP [cytosol] + Fe2+ [cytosol] + H+ [cytosol] + Phosphate [cytosol] + Staphyloferrin A [cytosol]
   Genes: CLOINNGCF_020709275_07880

91. Siderophore Mediated Iron Acquisition: Staphyloferrin A export
   ATP [cytosol] + H2O [cytosol] + Staphyloferrin A [cytosol] -> ADP [cytosol] + H+ [cytosol] + Phosphate [cytosol] + Staphyloferrin A [extracellular space]
   Genes: CLOINNGCF_020709275_07880

92. STFRNAt
   Staphyloferrin A [cytosol] -> Staphyloferrin A [extracellular space]
   Genes: CLOINNGCF_020709275_15345

93. Sulfate transport in via proton symport
   H+ [extracellular space] + Sulfate [extracellular space] -> H+ [cytosol] + Sulfate [cytosol]
   Genes: CLOINNGCF_020709275_12155

94. Spermidine transport via ABC system, EC 3.6.3.31
   ATP [cytosol] + H2O [cytosol] + Spermidine [extracellular space] -> ADP [cytosol] + H+ [cytosol] + Phosphate [cytosol] + Spermidine [cytosol]
   Genes: CLOINNGCF_020709275_05805 or CLOINNGCF_020709275_15370 or CLOINNGCF_020709275_15380 or (CLOINNGCF_020709275_15380 and CLOINNGCF_020709275_17420) or (CLOINNGCF_020709275_15380 and CLOINNGCF_020709275_17515)

95. Sucrose transport via PEP:Pyr PTS
   Phosphoenolpyruvate [cytosol] + Sucrose [extracellular space] -> Pyruvate [cytosol] + Sucrose 6-phosphate [cytosol]
   Genes: (CLOINNGCF_020709275_02820 and CLOINNGCF_020709275_13210) or (CLOINNGCF_020709275_02820 and CLOINNGCF_020709275_11250 and CLOINNGCF_020709275_13210)

96. Sulfate transport via ABC system, EC 3.6.3.25
   ATP [cytosol] + H2O [cytosol] + Sulfate [extracellular space] -> ADP [cytosol] + H+ [cytosol] + Phosphate [cytosol] + Sulfate [cytosol]
   Genes: CLOINNGCF_020709275_05805 or CLOINNGCF_020709275_09630 or CLOINNGCF_020709275_17420

97. Sulfur diffusion
   Sulfur [extracellular space] <-> Sulfur [cytosol]
   Genes: none (spontaneous)

98. Trehalose transport via PEP:Pyr PTS, EC 2.7.1.69
   Phosphoenolpyruvate [cytosol] + Trehalose [extracellular space] -> Pyruvate [cytosol] + Alpha,alpha'-Trehalose 6-phosphate [cytosol]
   Genes: CLOINNGCF_020709275_02820 and CLOINNGCF_020709275_13210

99. Uracil transport in via proton symport
   H+ [extracellular space] + Uracil [extracellular space] -> H+ [cytosol] + Uracil [cytosol]
   Genes: CLOINNGCF_020709275_11820

100. L-valine transport via ABC system
   ATP [cytosol] + H2O [cytosol] + L-Valine [extracellular space] -> ADP [cytosol] + H+ [cytosol] + Phosphate [cytosol] + L-Valine [cytosol]
   Genes: CLOINNGCF_020709275_10440 or CLOINNGCF_020709275_15195 or CLOINNGCF_020709275_15200 or (CLOINNGCF_020709275_06165 and CLOINNGCF_020709275_06170 and CLOINNGCF_020709275_06175 and CLOINNGCF_020709275_06180 and CLOINNGCF_020709275_06185)

101. L valine reversible transport via proton symport
   H+ [extracellular space] + L-Valine [extracellular space] -> H+ [cytosol] + L-Valine [cytosol]
   Genes: CLOINNGCF_020709275_02125 or CLOINNGCF_020709275_15920 or (CLOINNGCF_020709275_02120 and CLOINNGCF_020709275_02125)

102. Xanthine transport in via proton symport
   H+ [extracellular space] + Xanthine [extracellular space] -> H+ [cytosol] + Xanthine [cytosol]
   Genes: CLOINNGCF_020709275_18780

103. D-xylose transport via ABC system
   ATP [cytosol] + H2O [cytosol] + D-Xylose [extracellular space] -> ADP [cytosol] + H+ [cytosol] + Phosphate [cytosol] + D-Xylose [cytosol]
   Genes: (CLOINNGCF_020709275_08250 and CLOINNGCF_020709275_08260) or (CLOINNGCF_020709275_13190 and CLOINNGCF_020709275_13195 and CLOINNGCF_020709275_13200)

104. D-xylose transport in via proton symport
   H+ [extracellular space] + D-Xylose [extracellular space] -> H+ [cytosol] + D-Xylose [cytosol]
   Genes: CLOINNGCF_020709275_02030

105. Zinc transport via ABC system, EC 3.6.3.5
   ATP [cytosol] + H2O [cytosol] + Zinc [extracellular space] -> ADP [cytosol] + H+ [cytosol] + Phosphate [cytosol] + Zinc [cytosol]
   Genes: CLOINNGCF_020709275_11395 or CLOINNGCF_020709275_12770 or CLOINNGCF_020709275_13150 or CLOINNGCF_020709275_15955 or CLOINNGCF_020709275_16325 or (CLOINNGCF_020709275_03035 and CLOINNGCF_020709275_12770) or (CLOINNGCF_020709275_11395 and CLOINNGCF_020709275_13180)

106. Facilitated diffusion
   Folate [extracellular space] -> Folate [cytosol]
   Genes: CLOINNGCF_020709275_17455 and CLOINNGCF_020709275_17460 and CLOINNGCF_020709275_17465

107. Acetoin transport via ABC system
   R Acetoin [extracellular space] + ATP [cytosol] + H2O [cytosol] -> R Acetoin [cytosol] + ADP [cytosol] + H+ [cytosol] + Phosphate [cytosol]
   Genes: CLOINNGCF_020709275_04575 or (CLOINNGCF_020709275_03045 and CLOINNGCF_020709275_04570 and CLOINNGCF_020709275_19270)

108. Acetoin efflux  via ABC system
   R Acetoin [cytosol] + ATP [cytosol] + H2O [cytosol] -> R Acetoin [extracellular space] + ADP [cytosol] + H+ [cytosol] + Phosphate [cytosol]
   Genes: CLOINNGCF_020709275_03045 and CLOINNGCF_020709275_04570 and CLOINNGCF_020709275_19270

109. Choline transport via ABC system
   ATP [cytosol] + Choline [extracellular space] + H2O [cytosol] -> ADP [cytosol] + Choline [cytosol] + H+ [cytosol] + Phosphate [cytosol]
   Genes: CLOINNGCF_020709275_00415 or CLOINNGCF_020709275_04900 or CLOINNGCF_020709275_16725 or (CLOINNGCF_020709275_00415 and CLOINNGCF_020709275_18530 and CLOINNGCF_020709275_18535)

110. T00114b
   ATP [cytosol] + Choline [cytosol] + H2O [cytosol] -> ADP [cytosol] + Choline [extracellular space] + H+ [cytosol] + Phosphate [cytosol]

111. Cobalt (Co+2) transport via diffusion (extracellular to cytoplasm)
   Co2+ [cytosol] <-> Co2+ [extracellular space]
   Genes: CLOINNGCF_020709275_10215 or CLOINNGCF_020709275_12260 or CLOINNGCF_020709275_16290

112. Cobalt transport via ABC system
   ATP [cytosol] + Co2+ [extracellular space] + H2O [cytosol] -> ADP [cytosol] + Co2+ [cytosol] + H+ [cytosol] + Phosphate [cytosol]
   Genes: CLOINNGCF_020709275_01590 or (CLOINNGCF_020709275_11395 and CLOINNGCF_020709275_13180) or (CLOINNGCF_020709275_17455 and CLOINNGCF_020709275_17460 and CLOINNGCF_020709275_17465)

113. Copper transport via ABC system, EC 3.6.3.4
   ATP [cytosol] + Copper [extracellular space] + H2O [cytosol] -> ADP [cytosol] + Copper [cytosol] + H+ [cytosol] + Phosphate [cytosol]
   Genes: CLOINNGCF_020709275_01885 or CLOINNGCF_020709275_17920

114. Copper export via ATPase, EC 3.6.3.4
   ATP [cytosol] + Copper [cytosol] + H2O [cytosol] -> ADP [cytosol] + Copper [extracellular space] + H+ [cytosol] + Phosphate [cytosol]
   Genes: CLOINNGCF_020709275_05880 or CLOINNGCF_020709275_17920

115. D-methionine transport via ABC system
   ATP [cytosol] + H2O [cytosol] + D-Methionine [extracellular space] -> ADP [cytosol] + H+ [cytosol] + D-Methionine [cytosol] + Phosphate [cytosol]
   Genes: CLOINNGCF_020709275_10440 or CLOINNGCF_020709275_11470 or CLOINNGCF_020709275_12650 or (CLOINNGCF_020709275_02875 and CLOINNGCF_020709275_12660) or (CLOINNGCF_020709275_02890 and CLOINNGCF_020709275_12660) or (CLOINNGCF_020709275_12650 and CLOINNGCF_020709275_12655)

116. Methionine antiporter
   H+ [extracellular space] + D-Methionine [cytosol] -> H+ [cytosol] + D-Methionine [extracellular space]
   Genes: CLOINNGCF_020709275_12940

117. Nickel transport via ABC system, EC 3.6.3.24
   ATP [cytosol] + H2O [cytosol] + Nickel [extracellular space] -> ADP [cytosol] + H+ [cytosol] + Nickel [cytosol] + Phosphate [cytosol]
   Genes: CLOINNGCF_020709275_02890 or CLOINNGCF_020709275_11395 or CLOINNGCF_020709275_15955 or (CLOINNGCF_020709275_11395 and CLOINNGCF_020709275_13180)

118. Nickel transport in/out via permease(noH+)
   Nickel [cytosol] <-> Nickel [extracellular space]
   Genes: CLOINNGCF_020709275_12260

119. D-ribose transport via ABC system, EC 3.6.3.17
   ATP [cytosol] + H2O [cytosol] + D-Ribose [extracellular space] -> ADP [cytosol] + H+ [cytosol] + Phosphate [cytosol] + D-Ribose [cytosol]
   Genes: CLOINNGCF_020709275_02135 or CLOINNGCF_020709275_03035 or CLOINNGCF_020709275_08260 or (CLOINNGCF_020709275_06720 and CLOINNGCF_020709275_08260) or (CLOINNGCF_020709275_08255 and CLOINNGCF_020709275_08260) or (CLOINNGCF_020709275_01740 and CLOINNGCF_020709275_01745 and CLOINNGCF_020709275_06705) or (CLOINNGCF_020709275_06720 and CLOINNGCF_020709275_08250 and CLOINNGCF_020709275_08260)

120. D ribose transport out via ABC system
   ATP [cytosol] + H2O [cytosol] + D-Ribose [cytosol] -> ADP [cytosol] + H+ [cytosol] + Phosphate [cytosol] + D-Ribose [extracellular space]
   Genes: CLOINNGCF_020709275_06720 and CLOINNGCF_020709275_08260

Boundary reactions, extracellular space, both ways: 4-Hydroxy-benzyl alcohol; L Arabinitol; Coenzyme A; Chloride.

Subsystem: Transport